Path2Models BMID000000141793: Fatty acid degradation
Organism: Lactobacillus delbrueckii subsp. bulgaricus (strain ND02)
3 reactions and 2 genes.
The model assigns no subsystems; reactions are grouped by the KEGG pathway of their KEGG reaction, so a group may be only a fragment of its pathway. Arrows are two-way because the pipeline did not curate directions.

1. butanoyl-CoA:acetyl-CoA C-butanoyltransferase, EC 2.3.1.155, 2.3.1.16, 2.3.1.9
   CoA + 3-oxohexanoyl-CoA <-> acetyl-CoA(4-) + butanoyl-CoA  (intracellular)
   Genes: LDBND_0808

2. Acetyl-CoA:acetyl-CoA C-acetyltransferase, EC 2.3.1.16, 2.3.1.9
   CoA + acetoacetyl-CoA(4-) <-> 2 acetyl-CoA(4-)  (intracellular)
   Genes: LDBND_0808

3. primary_alcohol:NAD+ oxidoreductase, EC 1.1.1.1, 1.1.1.71
   H(+) + NADH(2-) + aldehyde <-> NAD(+) + a primary alcohol  (intracellular)
   Genes: LDBND_0837

Genes: LDBND_0808, LDBND_0837